1496.5992.PATRIC.KEGGprot.bhi (csbl/cdifficile_diet_interactions): Cysteine and methionine metabolism
Organism: an organism or community that the file does not name
26 reactions and 44 genes.
The model file names no subsystems; reactions are grouped by the subsystem or pathway that their identifiers have in BiGG, VMH, KEGG or MetaCyc, so a group may be only a fragment of its pathway.
The model names genes by KEGG entries, such as cdf:CD630_26960. These are probably homologs, not this organism's own genes.

reaction | equation | compartment | EC | gene rule | PMID
L-Cystine L-Cysteine-Lyase (Deaminating) | L-Cystine + H2O <=> Thiocysteine + NH3 + Pyruvate | cytosol | 4.4.1.1, 4.4.1.8 | cdf:CD630_26960 or cdc:CD196_2330 or cdf:CD630_27330 or fpe:Ferpe_0257 or cdc:CD196_1806 or cdf:CD630_34410 or cdc:CD196_2817 | -
3-Mercaptopyruvate:cyanide sulfurtransferase | Sulfite + Mercaptopyruvate <=> Pyruvate + H2S2O3 | cytosol | 2.8.1.2 | cdf:CD630_15350 | -
Beta-cystathionase | (2R)-2-azaniumyl-4-{[(2R)-2-azaniumyl-2-carboxylatoethyl]sulfanyl}butanoate + H2O => Homocysteine + NH3 + Pyruvate | cytosol | 4.4.1.8 | cdf:CD630_26960 or cdc:CD196_2330 or cdf:CD630_27330 or fpe:Ferpe_0257 or cdc:CD196_1806 or cdf:CD630_34410 or cdc:CD196_2817 | -
ADENOSYLHOMOCYSTEINASE-RXN | H2O + S-Adenosyl-homocysteine <=> Homocysteine + Adenosine | cytosol | 3.3.1.1 | prg:RB151_009590 | -
5-Methyltetrahydrofolate:L-homocysteine S-methyltransferase | Homocysteine + 5-Methyltetrahydrofolate <=> L-Methionine + Tetrahydrofolate | cytosol | 2.1.1.13 | eel:EUBELI_01383 or cdf:CD630_35960 | -
L-Methionine methanethiol-lyase (deaminating) | L-Methionine + H2O => 2-Oxobutyrate + MTTL + NH3 | cytosol | 4.4.1.11 | cdf:CD630_35770 or cbi:CLJ_B0032 | -
2-keto-4-methylthiobutyrate transamination | 4-methylthio 2-oxobutyrate + L-Glutamate <=> 2-Oxoglutarate + L-Methionine | cytosol | 2.6.1.5, 2.6.1.57 | cdf:CD630_23820 or mdv:C5Q96_00430 | -
L-Cysteate:2-oxoglutarate aminotransferase | L-Cysteate + 2-Oxoglutarate <=> 3-Sulfopyruvate + L-Glutamate | cytosol | 2.6.1.1 | pdc:CDIF630_03092 or cdf:CD630_13390 or cdf:CD630_01070 | -
3-Sulfino-L-Alanine:2-Oxoglutarate Aminotransferase | 3-Sulfinoalanine + 2-Oxoglutarate <=> 3-Sulfinopyruvate + L-Glutamate | cytosol | 2.6.1.1 | pdc:CDIF630_03092 or cdf:CD630_13390 or cdf:CD630_01070 | -
Methionine Adenosyltransferase | H2O + ATP + L-Methionine => Phosphate + PPi + S-Adenosyl-L-methionine + H+ | cytosol | 2.5.1.6 | cdf:CD630_01300 | -
DNA (cytosine-5-)-methyltransferase | S-Adenosyl-L-methionine + DNA cytosine <=> S-Adenosyl-homocysteine + DNA 5-methylcytosine + H+ | cytosol | 2.1.1.37 | nae:BHE16_09750 or dsw:QR90_05065 or aarg:Aargi30884_20100 or sgq:SGLAD_v1c04160 or blau:DQQ01_14690 or rto:RTO_14860 or kan:IMCC3317_00230 or rhey:FEE42_12115 | -
S-Adenosyl-L-homocysteine homocysteinylribohydrolase | H2O + S-Adenosyl-homocysteine <=> S-Ribosylhomocysteine + Adenine | cytosol | 3.2.2.9 | rob:CK5_10360 or cdf:CD630_26110 | -
5'-methylthioadenosine nucleosidase | 5-Methylthioadenosine + H2O <=> 5-Methylthio-D-ribose + Adenine | cytosol | 3.2.2.16, 3.2.2.9 | rob:CK5_10360 or cdf:CD630_26110 | -
S-(5-deoxy-D-ribos-5-yl)-L-homocysteine homocysteine-lyase[(4S)-4,5-dihydroxypentan-2,3-dione-forming] | S-Ribosylhomocysteine => N-(3-Oxododecanoyl)homoserine lactone + Homocysteine | cytosol | 4.4.1.21 | cdf:CD630_35980 | -
Adenosylmethionine Decarboxylase | S-Adenosyl-L-methionine + H+ => CO2 + S-Adenosylmethioninamine | cytosol | 4.1.1.50 | cdf:CD630_08890 | -
Putrescine Aminopropyltransferase | S-Adenosylmethioninamine + Putrescine <=> Spermidine + H+ + 5-Methylthioadenosine | cytosol | 2.5.1.16 | cdf:CD630_08900 | -
S-Adenosylmethioninamine:Spermidine 3-Aminopropyltransferase | Spermine + H+ + 5-Methylthioadenosine <=> Spermidine + S-Adenosylmethioninamine | cytosol | 2.5.1.16, 2.5.1.22 | cdf:CD630_08900 | -
3-Mercaptolactate:NAD+ oxidoreductase | 3-Mercaptolactate + NAD <=> Mercaptopyruvate + NADH + H+ | cytosol | 1.1.1.27 | cdf:CD630_21640 or vcp:H9L18_04950 | -
3-Sulfino-L-alanine 4-carboxy-lyase | 3-Sulfinoalanine + H+ <=> Sulfur dioxide + L-Alanine | cytosol | 4.1.1.12 | cdf:CD630_25150 | -
Homoserine O-Succinyltransferase | Succinyl-CoA + L-Homoserine => O-Succinyl-L-homoserine + CoA | cytosol | 2.3.1.46 | cdf:CD630_18260 | -
Acetyl-CoA:L-homoserine O-acetyltransferase | Acetyl-CoA + L-Homoserine => CoA + O-Acetyl-L-homoserine | cytosol | 2.3.1.31 | cdf:CD630_18260 | -
O-Acetyl-L-Homoserine:Hydrogen Sulfide S-(3-Amino-3-Carboxypropyl)Transferase | O-Acetyl-L-homoserine + H2S => Acetate + Homocysteine | cytosol | 2.5.1.49, 4.2.99.10 | cdf:CD630_18250 | -
L-Serine hydro-lyase (deaminating) | L-Serine <=> Dehydroalanine + H2O | cytosol | 4.3.1.17 | cdf:CD630_32220 | -
Serine Acetyltransferase | Acetyl-CoA + L-Serine <=> CoA + O-Acetyl-L-serine | cytosol | 2.3.1.30 | bsym:CIT39_05030 or cdf:CD630_15950 | -
Cysteine Synthase | H2S + O-Acetyl-L-serine => Acetate + L-Cysteine | cytosol | 2.5.1.47, 2.5.1.65 | cdf:CD630_16650 or cdf:CD630_15940 or pfla:Pflav_073950 | -
L-Cysteine Hydrogen-Sulfide-Lyase (Deaminating; Pyruvate-Forming) | H2O + L-Cysteine => NH3 + Pyruvate + H+ + H2S | cytosol | 4.1.99.1, 4.4.1.1, 4.4.1.28 | cdf:CD630_26960 or cdc:CD196_2330 or cdf:CD630_27330 or mvu:Metvu_0638 or fpe:Ferpe_0257 or cdc:CD196_1806 or cdf:CD630_34410 or cdc:CD196_2817 | -

Genes: nae:BHE16_09750, dsw:QR90_05065, aarg:Aargi30884_20100, sgq:SGLAD_v1c04160, blau:DQQ01_14690, rto:RTO_14860, kan:IMCC3317_00230, rhey:FEE42_12115, rob:CK5_10360, cdf:CD630_26110, cdf:CD630_35770, cbi:CLJ_B0032, pdc:CDIF630_03092, cdf:CD630_13390, cdf:CD630_01070, cdf:CD630_16650, cdf:CD630_15940, pfla:Pflav_073950, cdf:CD630_26960, cdc:CD196_2330, cdf:CD630_27330, mvu:Metvu_0638, fpe:Ferpe_0257, cdc:CD196_1806, cdf:CD630_34410, cdc:CD196_2817, prg:RB151_009590, cdf:CD630_21640, vcp:H9L18_04950, cdf:CD630_25150, cdf:CD630_15350, cdf:CD630_18250, cdf:CD630_23820, mdv:C5Q96_00430, eel:EUBELI_01383, cdf:CD630_35960, cdf:CD630_01300, cdf:CD630_08900, cdf:CD630_18260, cdf:CD630_35980, cdf:CD630_32220, bsym:CIT39_05030, cdf:CD630_15950, cdf:CD630_08890